E. coli iJR904 (bioasp/meneco-pp): Alanine and Aspartate Metabolism
Organism: an organism or community that the file does not name
7 reactions.
The model file names no subsystems; reactions are grouped by the subsystem or pathway that their identifiers have in BiGG, VMH, KEGG or MetaCyc, so a group may be only a fragment of its pathway.

1. Alanine racemase (ALAR), EC 5.1.1.1
   ala-L ⇌ ala-D  (cytosol)

2. D-Amino acid dehydrogenase (DAAD), EC 1.4.99.1
   ala-D + FAD + H2O → Pyruvate + FADH2 + Ammonium  (cytosol)

3. L-asparaginase (ASNN), EC 3.5.1.1, 3.5.1.38, 3.5.5.4
   asn-L + H2O → asp-L + Ammonium  (cytosol)

4. Asparagine synthase (glutamine-hydrolysing) (ASNS1), EC 6.3.5.4
   asp-L + ATP C10H12N5O13P3 + gln-L + H2O → H+ + glu-L + Diphosphate + asn-L + AMP C10H12N5O7P  (cytosol)

5. Aspartate transaminase (ASPTA), EC 2.6.1.1
   2-Oxoglutarate + asp-L ⇌ glu-L + Oxaloacetate  (cytosol)

6. Asparagine synthetase (ASNS2), EC 6.3.1.1, 6.3.5.4
   asp-L + ATP C10H12N5O13P3 + Ammonium → H+ + Diphosphate + asn-L + AMP C10H12N5O7P  (cytosol)

7. L-aspartase (ASPT), EC 4.3.1.1
   asp-L → Ammonium + Fumarate  (cytosol)